One subsystem of iPfu, Genome-scale metabolic model of Pyrococcus furiosus Strain DSM 3638 (zhanglab/GEM-iPfu), a genome-scale metabolic model of an organism or community that the file does not name: 8 reactions.

1. Carbohydrate
   1.56 Starch (n=4) <-> Carbohydrate  (cytosol)

2. Biomass
   0.01 Carbohydrate + 0.04 DNA + 0.05 Lipids + 0.00112 Polyamine + 0.63 Protein + 0.24 RNA + 0.01379 Trace elements <-> Biomass  (cytosol)

3. DNA dry weight
   4.1078 H2O + 4.1078 ATP + 0.60796 dATP + 0.419 dGTP + 0.419 dCTP + 0.60796 dTTP <-> 4.1078 ADP + 4.1078 Phosphate + 2.05391 Diphosphate + DNA  (cytosol)
   Evidence: PMID 11210495

4. Core lipids
   0.1933 2,3-di-O-phytanyl-sn-glycerol-1-phospho-3’-sn-glycerol + 0.1742 2,3-O-phytanyl-sn-glycero-1-phospho-myo-inositol + 0.5287 Glycerol-dialklyl-glycerol-tetraethers <-> Lipids  (cytosol)
   Evidence: PMID 23915818, 16243780
   Note: "experimental measured core lipids in Pfu were only C20 and C40 (supported by pmid: 23915818), for C20 Pfu only contained archaetidylglycerol (AG) and archaetidylinositol (AI)(supported by pmid: 16243780), the composition of C20 vs. C40 (31.2% vs. 68.8%) was introduced from the literature https://doi.org/10.5650/jos.53.41."

5. Polyamine
   0.179 Putrescine + 0.179 Spermidine + 0.5222 Spermine + 0.373 N4-Aminopropylspermidine + 2.9838 N4-Bis(aminopropyl)spermidine <-> Polyamine  (cytosol)
   Note: "polyamines should be positively charged under physiological pH, but now except C21010 other compounds are netural charged."

6. protein dry weight
   15.2485 H2O + 15.2485 GTP + 0.5036 L-Alanyl-tRNA(Ala) + 0.6189 L-Lysine-tRNA (Lys) + 0.7682 L-Leucyl-tRNA(Leu) + 0.4047 L-Arginyl-tRNA(Arg) + 0.547 Glycyl-tRNA(Gly) + 0.1712 L-Methionyl-tRNA (Met) + 0.3718 L-Seryl-tRNA(Ser) + 0.6018 L-Valyl-tRNA(Val) + 0.3268 L-Prolyl-tRNA(Pro) + 0.3043 L-Tyrosyl-tRNA(Tyr) + 0.3351 L-Aspartyl-tRNA(Asp) + 0.6873 L-Glutamyl-tRNA(Glu) + 0.115 L-Histidyl-tRNA(His) + 0.3352 L-Threonyl-tRNA(Thr) + 0.0447 L-Cysteinyl-tRNA(Cys) + 0.6677 L-Isoleucyl-tRNA(Ile) + 0.2635 L-Asparaginyl-tRNA(Asn) + 0.3342 L-Phenylalanyl-tRNA(Phe) + 0.0914 L-Tryptophanyl-tRNA(Trp) + 0.1319 L-glutaminyl-tRNA(gln) <-> 15.2485 Phosphate + 15.2485 GDP + 0.3043 tRNA(Tyr) + 0.5036 tRNA(Ala) + 0.4047 tRNA(Arg) + 0.2635 tRNA(Asn) + 0.3351 tRNA(Asp) + 0.0447 tRNA(Cys) + 0.1319 tRNA(Gln) + 0.6873 tRNA(Glu) + 0.547 tRNA(Gly) + 0.115 tRNA(His) + 0.6677 tRNA(Ile) + 0.7682 tRNA(Leu) + 0.6189 tRNA(Lys) + 0.1712 tRNA(Met) + 0.3342 tRNA(Phe) + 0.3268 tRNA(Pro) + 0.3718 tRNA(Ser) + 0.3352 tRNA(Thr) + 0.0914 tRNA(Trp) + 0.6018 tRNA(Val) + Protein  (cytosol)
   Evidence: PMID 11210495

7. RNA dry weight
   3.9914 H2O + 4.6519 ATP + 0.4847 GTP + 0.3352 CTP + 0.5152 UTP <-> 3.9914 ADP + 3.9914 Phosphate + 1.9957 Diphosphate + RNA  (cytosol)
   Evidence: PMID 11210495

8. Trace element
   0.1595 NAD + 0.0073 NADH + 0.029 NADPH + 0.0073 NADP + 0.0004 Coenzyme A (CoA) + 0.0036 Flavin adenine dinucleotide oxidized (FAD) + 0.0725 AMP + 0.0073 Acetyl-CoA (AcCoA) + 0.2175 UDPglucose + 1.151 Sulfate + 0.0162 Thiamine diphosphate + 0.3272 Calcium + 0.0002 Succinyl-CoA (SucCoA) + 0.0073 5,6,7,8-Tetrahydrofolate (THF) + 12.2683 potassium + 1.3812 Chloride + 0.8179 Ammonium + 0.4907 Ferric ion, (Fe3+) <-> Trace elements  (cytosol)
   Note: "contain cofactors, cation, anion and other trace elements in cell"

Subsystem: "Biomass"